Paracoccus_lumpedNitrification_completeMedia (Riemer1818/cattlelyst_models_2021): Porphyrin and chlorophyll metabolism
Organism: Paracoccus denitrificans
31 reactions and 23 genes.
The model file names no subsystems; reactions are grouped by the subsystem or pathway that their identifiers have in BiGG, VMH, KEGG or MetaCyc, so a group may be only a fragment of its pathway.

1. Uroporphyrinogen I carboxy-lyase, EC 4.1.1.37
   4 H+ + UroporphyrinogenI <=> 4 CO2 + CoproporphyrinogenI  (cytosol_0)
   Genes: fig|266.10.peg.3210

2. 5 aminolevulinate hydro lyase adding 5 aminolevulinate and cyclizing porphobilinogen forming, EC 4.2.1.24
   2 5-Aminolevulinate => 2 H2O + H+ + Porphobilinogen  (cytosol_0)
   Genes: fig|266.10.peg.3819

3. porphobilinogen 4 2 carboxyethyl 3 carboxymethylpyrrol 2 ylmethyltransferase hydrolysing, EC 2.5.1.61, 4.3.1.8
   H2O + 4 Porphobilinogen => 4 NH3 + Hydroxymethylbilane  (cytosol_0)
   Genes: fig|266.10.peg.3209

4. Hydroxymethylbilane hydro-lyase(cyclizing), EC 4.2.1.75
   Hydroxymethylbilane <=> H2O + UroporphyrinogenIII  (cytosol_0)
   Genes: fig|266.10.peg.2728 or fig|266.10.peg.1893

5. Uroporphyrinogen-III carboxy-lyase, EC 4.1.1.37
   4 H+ + UroporphyrinogenIII <=> 4 CO2 + CoproporphyrinogenIII  (cytosol_0)
   Genes: fig|266.10.peg.3210

6. coproporphyrinogen III S adenosyl L methionine oxidoreductasedecarboxylating, EC 1.3.98.3, 1.3.99.22
   2 S-Adenosyl-L-methionine + CoproporphyrinogenIII <=> 2 CO2 + 2 L-Methionine + ProtoporphyrinogenIX + 2 5'-Deoxyadenosine  (cytosol_0)
   Genes: fig|266.10.peg.1497

7. Coproporphyrinogen:oxygen oxidoreductase(decarboxylating), EC 1.3.3.3
   O2 + 2 H+ + CoproporphyrinogenIII <=> 2 H2O + 2 CO2 + ProtoporphyrinogenIX  (cytosol_0)
   Genes: fig|266.10.peg.1597

8. Protoporphyrinogen-IX:oxygen oxidoreductase, EC 1.3.3.4
   3 O2 + 2 ProtoporphyrinogenIX => 6 H2O + 2 Protoporphyrin  (cytosol_0)
   Genes: unknown gene

9. protoheme ferro lyase protoporphyrin forming, EC 4.99.1.1
   Protoporphyrin + Fe2+ <=> Heme + 2 H+  (cytosol_0)
   Genes: fig|266.10.peg.2297

10. L-threonine-O-3-phosphate carboxy-lyase, EC 4.1.1.81
   H+ + L-Threonine phosphate => CO2 + (R)-1-Aminopropan-2-yl phosphate  (cytosol_0)
   Genes: fig|266.10.peg.4974

11. adenosylcobyric acid:(R)-1-aminopropan-2-yl phosphate ligase, EC 6.3.1.10
   ATP + (R)-1-Aminopropan-2-yl phosphate + Adenosylcobyric acid <=> ADP + Phosphate + H+ + Adenosyl cobinamide phosphate  (cytosol_0)
   Genes: fig|266.10.peg.3208

12. Adenosyl cobinamide kinase, EC 2.7.1.156
   ATP + Adenosyl cobinamide <=> ADP + H+ + Adenosyl cobinamide phosphate  (cytosol_0)
   Genes: fig|266.10.peg.1680

13. Adenosyl cobinamide phosphate guanyltransferase, EC 2.7.7.62
   GTP + Adenosyl cobinamide phosphate <=> PPi + H+ + Adenosylcobinamide-GDP  (cytosol_0)
   Genes: fig|266.10.peg.1680

14. Adenosylcobalamin 5'-phosphate synthase, EC 2.7.8.26
   alpha-Ribazole + Adenosylcobinamide-GDP <=> H+ + GMP + Calomide  (cytosol_0)
   Genes: fig|266.10.peg.1682

15. rxn04413, EC 2.7.1.156
   GTP + Adenosyl cobinamide <=> GDP + H+ + Adenosyl cobinamide phosphate  (cytosol_0)
   Genes: fig|266.10.peg.1680

16. precorrin-8X methylmutase, EC 5.4.1.2, 5.4.99.60
   2 H+ + Cobalt-precorrin 8 <=> Cobyrinate  (cytosol_0)
   Genes: fig|266.10.peg.3579

17. cobalt precorrin 5A acylhydrolase, EC 3.7.1.12
   H2O + Cobalt-precorrin 5 <=> Acetaldehyde + Cobalt-precorrin 5B  (cytosol_0)
   Genes: fig|266.10.peg.1150

18. hydrogenobyrinic acid a c diamide cobalt cobalt ligase ADP forming, EC 6.6.1.2
   H2O + ATP + Co2+ + Hydrogenobyrinate diamide <=> ADP + Phosphate + 2 H+ + Cob(II)yrinate diamide  (cytosol_0)
   Genes: fig|266.10.peg.4963 or fig|266.10.peg.4965

19. cob(II)yrinic acid-a,c-diamide:FMN oxidoreductase, EC 1.16.8.1
   FMNH2 + 2 Cob(II)yrinate diamide <=> FMN + 3 H+ + 2 Cob(I)yrinate diamide  (cytosol_0)
   Genes: fig|266.10.peg.2355

20. ATP:cob(I)yrinic acid-a,c-diamide Cobeta-adenosyltransferase, EC 2.5.1.17
   ATP + H+ + Cob(I)yrinate diamide <=> Triphosphate + Adenosyl cobyrinate diamide  (cytosol_0)
   Genes: fig|266.10.peg.2353

21. ATP:cobinamide Cobeta-adenosyltransferase, EC 2.5.1.17
   ATP + H+ + Cobinamide <=> Triphosphate + Adenosyl cobinamide  (cytosol_0)
   Genes: fig|266.10.peg.2353

22. adenosylcobinamide amidohydrolase, EC 3.5.1.90
   1-Aminopropan-2-ol + Adenosylcobyric acid <=> H2O + Adenosyl cobinamide  (cytosol_0)
   Genes: fig|266.10.peg.4757

23. adenosylcobyric acid:(R)-1-aminopropan-2-ol ligase (ADP-forming), EC 6.3.1.10
   ATP + 1-Aminopropan-2-ol + Adenosylcobyric acid <=> ADP + Phosphate + H+ + Adenosyl cobinamide  (cytosol_0)
   Genes: fig|266.10.peg.3208

24. adenosylcobyric acid synthase (glutamine-hydrolysing), EC 6.3.5.10
   4 H2O + 4 ATP + 4 L-Glutamine + Adenosyl cobyrinate diamide <=> 4 ADP + 4 Phosphate + 4 L-Glutamate + 4 H+ + Adenosylcobyric acid  (cytosol_0)
   Genes: fig|266.10.peg.2809

25. L-Glutamate:tRNA(Glu) ligase (AMP-forming), EC 6.1.1.17, 6.1.1.24
   ATP + L-Glutamate + tRNA-Glu => PPi + AMP + H+ + L-Glutamyl-tRNA-Glu  (cytosol_0)
   Genes: fig|266.10.peg.2805

26. Nicotinate nucleotide dimethylbenzimidazole phospho D ribosyltransferase, EC 2.4.2.21
   Nicotinate ribonucleotide + Dimethylbenzimidazole <=> H+ + Niacin + alpha-Ribazole 5'-phosphate  (cytosol_0)
   Genes: fig|266.10.peg.1681

27. alpha-ribazole 5-phosphate phosphatase, EC 3.1.3.73
   H2O + alpha-Ribazole 5'-phosphate => Phosphate + alpha-Ribazole  (cytosol_0)
   Genes: fig|266.10.peg.3207

28. Precorrin 8X 11,12-methylmutase, EC 5.4.1.2, 5.4.99.61
   3 H+ + Precorrin 8 <=> Hydrogenobyrinate  (cytosol_0)
   Genes: fig|266.10.peg.3579

29. S-Adenosyl-L-methionine:uroporphyrin-III C-methyltransferase, EC 1.3.1.76
   NAD + Precorrin 2 => Sirohydrochlorin + NADH + 2 H+  (cytosol_0)
   Genes: unknown gene

30. S-Adenosyl-L-methionine:uroporphyrin-III C-methyltransferase, EC 4.99.1.4
   Fe2+ + Sirohydrochlorin => Siroheme + 2 H+  (cytosol_0)
   Genes: unknown gene

31. Fe(II):oxygen oxidoreductase, EC 1.16.3.1
   2 H2O + 4 fe3 => O2 + 4 Fe2+ + 4 H+  (cytosol_0)
   Genes: unknown gene